A KEGG organism pathway
Organism: Bartonella sp. JB15 (Prokaryotes > Bacteria > Alphaproteobacteria > Bartonella)
Projected from a reference pathway through KEGG orthologs, so not all of it need apply to this organism.

Reaction sequence 1:
Step 1: Pyruvate + Thiamin diphosphate => 2-(alpha-Hydroxyethyl)thiamine diphosphate. Pyruvate + Thiamin diphosphate <=> 2-(alpha-Hydroxyethyl)thiamine diphosphate + CO2 (R00014, EC 1.2.4.1). Catalysed by pyruvate dehydrogenase E1 component subunit alpha: BJB15x_004360; pyruvate dehydrogenase E1 component subunit beta: BJB15x_004370.
Step 2: 2-(alpha-Hydroxyethyl)thiamine diphosphate + Enzyme N6-(lipoyl)lysine <=> [Dihydrolipoyllysine-residue acetyltransferase] S-acetyldihydrolipoyllysine + Thiamin diphosphate (R03270, EC 1.2.4.1). Catalysed by pyruvate dehydrogenase E1 component subunit alpha: BJB15x_004360; pyruvate dehydrogenase E1 component subunit beta: BJB15x_004370.
Step 3: [Dihydrolipoyllysine-residue acetyltransferase] S-acetyldihydrolipoyllysine <=> Acetyl-CoA + Enzyme N6-(dihydrolipoyl)lysine. Acetyl-CoA + Enzyme N6-(dihydrolipoyl)lysine <=> CoA + [Dihydrolipoyllysine-residue acetyltransferase] S-acetyldihydrolipoyllysine (R02569, EC 2.3.1.12). Catalysed by pyruvate dehydrogenase E2 component (dihydrolipoyllysine-residue acetyltransferase): BJB15x_004380.
  Alternative to steps 1-3: Pyruvate => Acetyl-CoA. Pyruvate + CoA + NAD+ <=> Acetyl-CoA + CO2 + NADH + H+ (R00209, EC 1.2.1.104). Catalysed by pyruvate dehydrogenase E1 component subunit alpha: BJB15x_004360; pyruvate dehydrogenase E1 component subunit beta: BJB15x_004370; dihydrolipoyl dehydrogenase: BJB15x_004390, BJB15x_012070; pyruvate dehydrogenase E2 component (dihydrolipoyllysine-residue acetyltransferase): BJB15x_004380.
Step 4: Enzyme N6-(dihydrolipoyl)lysine <=> Enzyme N6-(lipoyl)lysine. Enzyme N6-(dihydrolipoyl)lysine + NAD+ <=> Enzyme N6-(lipoyl)lysine + NADH + H+ (R07618, EC 1.8.1.4). Catalysed by dihydrolipoyl dehydrogenase: BJB15x_004390, BJB15x_012070.

Reaction sequence 2:
Step 1: (S)-Malate <=> Pyruvate + CO2. (S)-Malate + NADP+ <=> Pyruvate + CO2 + NADPH + H+ (R00216, EC 1.1.1.40). Catalysed by malate dehydrogenase (oxaloacetate-decarboxylating)(NADP+): BJB15x_006890, BJB15x_013200.
Step 2: Pyruvate <=> Phosphoenolpyruvate. ATP + Pyruvate + Orthophosphate <=> AMP + Phosphoenolpyruvate + Diphosphate (R00206, EC 2.7.9.1). Catalysed by pyruvate, orthophosphate dikinase: BJB15x_002280.

Further reactions:
  Oxaloacetate <=> (S)-Malate. (S)-Malate + NAD+ <=> Oxaloacetate + NADH + H+ (R00342, EC 1.1.1.37). Catalysed by malate dehydrogenase: BJB15x_012120.
  Acetyl-CoA => Malonyl-CoA. ATP + Acetyl-CoA + HCO3- <=> ADP + Orthophosphate + Malonyl-CoA (R00742, EC 6.4.1.2). Catalysed by acetyl-CoA carboxylase, biotin carboxylase subunit: BJB15x_006590; acetyl-CoA carboxylase carboxyl transferase subunit alpha: BJB15x_011990; acetyl-CoA carboxylase carboxyl transferase subunit beta: BJB15x_012580; acetyl-CoA carboxylase biotin carboxyl carrier protein: BJB15x_006610.
  (S)-Malate <=> Fumarate. (S)-Malate <=> Fumarate + H2O (R01082, EC 4.2.1.2). Catalysed by fumarate hydratase, class II: BJB15x_010060.
  Acetaldehyde <=> Acetate. Acetaldehyde + NAD+ + H2O <=> Acetate + NADH + H+ (R00710, EC 1.2.1.3). Catalysed by aldehyde dehydrogenase (NAD+): BJB15x_001000.
  (R)-S-Lactoylglutathione => (R)-Lactate. (R)-S-Lactoylglutathione + H2O <=> Glutathione + (R)-Lactate (R01736, EC 3.1.2.6). Catalysed by hydroxyacylglutathione hydrolase: BJB15x_001950, BJB15x_012190.

Other genes on the map:
  BJB15x_000870: L-lactate dehydrogenase (cytochrome) [K29125; EC 1.1.5.15]

This pathway is Pyruvate metabolism - Bartonella sp. JB15.
KEGG pathway bart00620
Class: Metabolism > Carbohydrate metabolism

Modules complete in this genome:
  Pyruvate oxidation, pyruvate => acetyl-CoA (M00307)
  CAM (Crassulacean acid metabolism), light (M00169)
